Reactions with no subsystem in an organism or community that the file does not name (part 3 of 3)
Subsystem of GCA_036503815.1 (dienerlab/2026_strain_course), a genome-scale metabolic model of an organism or community that the file does not name. It holds 344 reactions and 370 genes.

- UDP-glucose + inner core oligosaccharide lipid A => 4 H+ + UDP + glucosyl-inner core oligosaccharide lipid A in the cytosol. glucosyltransferase I (LPS core synthesis), no gene assigned.
- UDP-glucose + glucosyl-inner core oligosaccharide lipid A <=> UDP + galactosyl-glucosyl-inner core oligosaccharide lipid A in the cytosol. galactosyltransferase I (LPS core synthesis), no gene assigned.
- UDP-glucose + galactosyl-glucosyl-inner core oligosaccharide lipid A <=> UDP + glucosyl-galactosyl-glucosyl-inner core oligosaccharide lipid A in the cytosol. glucosyltransferase II (LPS core synthesis), no gene assigned.
- UDP-glucose + glucosyl-galactosyl-glucosyl-inner core oligosaccharide lipid A <=> UDP + glucosyl-glucosyl-galactosyl-glucosyl-inner core oligosaccharide lipid A in the cytosol. glucosyltransferase III (LPS core synthesis), no gene assigned.
- ADP-L-glycero-D-manno-heptose + glucosyl-glucosyl-galactosyl-glucosyl-inner core oligosaccharide lipid A <=> ADP + core oligosaccharide lipid A in the cytosol. heptosyltransferase IV (LPS core synthesis), no gene assigned.
- ADP-L-glycero-D-manno-heptose + kdo2-lipid a => ADP + heptosyl-kdo2-lipidA in the cytosol. heptosyltransferase I (LPS core synthesis) (EC 2.4.-.-), no gene assigned.
- H+ [extracellular space] + S-Adenosyl-L-methionine [extracellular space] <=> H+ [cytosol] + S-Adenosyl-L-methionine [cytosol]. S-adenosylmethionine permease SAM3, no gene assigned.
- Na+ [extracellular space] + Uridine [extracellular space] <=> Uridine [cytosol] + Na+ [cytosol]. uridine transport in via sodium symport, no gene assigned.
- NADP + dTDP-rhamnose <=> H+ + NADPH + dTDP-4-oxo-6-deoxy-D-glucose in the cytosol. dTDP-6-deoxy-L-mannose:NADP+ 4-oxidoreductase (3,5-epimerizing) (EC 1.1.1.-), no gene assigned.
- 8 H+ [cytosol] + O2 [cytosol] + 4 Cytochrome c2+ [cytosol] => 2 H2O [cytosol] + 4 Cytochrome c3+ [cytosol] + 4 H+ [extracellular space]. cytochrome c oxidase Complex IV (EC 7.1.1.9), no gene assigned.
- H2O [cytosol] + ATP [cytosol] + Folate [extracellular space] => Phosphate [cytosol] + H+ [cytosol] + ADP [cytosol] + Folate [cytosol]. folate ABC transporter, no gene assigned.
- NAD + S-Dihydroorotate => H+ + NADH + Orotate in the cytosol. (S)-dihydroorotate:NAD+ oxidoreductase (EC 1.3.1.14), no gene assigned. KEGG R01869; MetaNetX MNXR97424.
- H+ + FAD + 2-Methylbutyryl-CoA <=> FADH2 + Tiglyl-CoA in the cytosol. Branched-chain acyl-CoA dehydrogenase (EC 1.3.8.5), no gene assigned.
- H+ + Benzoylformate => CO2 + Benzaldehyde in the cytosol. benzoylformate carboxy-lyase (benzaldehyde-forming) (EC 4.1.1.7), no gene assigned. KEGG R01764; MetaNetX MNXR107162.
- HCN + Cysteine <=> H+ + H2S + L-3-Cyanoalanine in the cytosol. Cysteine hydrogen-sulfide-lyase (adding HCN) (EC 4.4.1.9), no gene assigned. KEGG R02846, R03524; MetaNetX MNXR107771.
- H+ [cytosol] + H2S [cytosol] <=> H+ [extracellular space] + H2S [extracellular space]. h2s transport (periplasm), no gene assigned. MetaNetX MNXR100494.
- O2 + NADH + (CH3)3N => H2O + NAD + (CH3)3NO in the cytosol. N,N,N-trimethylamine,NADPH:oxygen oxidoreductase (N-oxide-forming) (EC 1.14.13.8), no gene assigned.
- (CH3)3NO [cytosol] <=> (CH3)3NO [extracellular space]. Trimethylamine N-oxide transport via diffusion (extracellular to periplasm), no gene assigned.
- NAD + H2 <=> H+ + NADH in the cytosol. Hydrogen:NAD+ oxidoreductase (EC 1.12.1.2), no gene assigned. KEGG R00700; MetaNetX MNXR101899.
- NAD + 2-methyl-3-hydroxy-butyryl-CoA <=> H+ + NADH + 2-Methylacetoacetyl-CoA in the cytosol. (2S,3S)-3-hydroxy-2-methylbutanoyl-CoA:NAD+ oxidoreductase (EC 1.1.1.178), no gene assigned. KEGG R04203; MetaNetX MNXR100550.
- NAD + 3-Hydroxyisobutyrate <=> H+ + NADH + 3-Oxo-2-methylpropanoate in the cytosol. 3-Hydroxy-2-methylpropanoate:NAD+ oxidoreductase (EC 1.1.1.31), no gene assigned. KEGG R02047; MetaNetX MNXR100634.
- H+ [extracellular space] + Butyrate [extracellular space] <=> H+ [cytosol] + Butyrate [cytosol]. Butyrate transport via proton symport, reversible, no gene assigned.
- H+ [extracellular space] + Formate [extracellular space] <=> H+ [cytosol] + Formate [cytosol]. formate transport in via proton symport, no gene assigned.
- TRHL [extracellular space] + H+ [extracellular space] <=> H+ [cytosol] + TRHL [cytosol]. trehalose transport in via proton symporter, no gene assigned.
- 2 H+ [extracellular space] + Oxalate [extracellular space] <=> 2 H+ [cytosol] + Oxalate [cytosol]. Oxalate transport via proton symport, no gene assigned.
- H+ [extracellular space] + Ribitol [extracellular space] <=> H+ [cytosol] + Ribitol [cytosol]. Adonitol transport in via proton symport, no gene assigned.
- NAD + Ribitol <=> H+ + NADH + D-Ribulose in the cytosol. Ribitol:NAD+ 2-oxidoreductase (EC 1.1.1.56), no gene assigned. KEGG R01895; MetaNetX MNXR103437.
- APS + trdrd => H+ + AMP + Sulfite + trdox in the cytosol. AMP,sulfite:thioredoxin-disulfide oxidoreductase(adenosine-5'-phosphosulfate-forming) (EC 1.8.4.10), no gene assigned. KEGG R07176; MetaNetX MNXR95901.
- NAD [extracellular space] <=> NAD [cytosol]. NAD transport, nuclear through pores, no gene assigned. MetaNetX MNXR101900.
- H2O + 4-Fluorobenzoyl-CoA <=> H+ + F- + 4-Hydroxybenzoyl-CoA in the cytosol. 4-fluorobenzoyl CoA fluorohydrolase (EC 3.8.1.7), no gene assigned. KEGG R08118; MetaNetX MNXR111697.
- H+ [extracellular space] + N-Acetyl-D-glucosamine [extracellular space] <=> H+ [cytosol] + N-Acetyl-D-glucosamine [cytosol]. Transport of N-acetylglucosamine, extracellular, no gene assigned.
- H+ + Indolepyruvate => CO2 + Indoleacetaldehyde in the cytosol. 3-(indol-3-yl)pyruvate carboxy-lyase [(2-indol-3-yl)acetaldehyde-forming] (EC 4.1.1.43), no gene assigned. KEGG R01974; MetaNetX MNXR100837.
- GTP [cytosol] + H+ [extracellular space] => H+ [cytosol] + GTP [extracellular space]. TRANS-RXNAVI-26716.ce, no gene assigned.
- H2O [cytosol] + ATP [cytosol] + Heme [extracellular space] => Phosphate [cytosol] + H+ [cytosol] + ADP [cytosol] + Heme [cytosol]. Heme transport via ABC system, encoded by AP027764_1_180 or AP027764_1_2548 or AP027764_1_2996.
- H2O [cytosol] + ATP [cytosol] + Heme [cytosol] => Phosphate [cytosol] + H+ [cytosol] + ADP [cytosol] + Heme [extracellular space]. heme-transporting ATPase (EC 3.6.3.41), encoded by AP027764_1_180 or AP027764_1_2548 or AP027764_1_2996.
- H2O [cytosol] + ATP [cytosol] + Zn2+ [extracellular space] => Phosphate [cytosol] + H+ [cytosol] + ADP [cytosol] + Zn2+ [cytosol]. zinc transport via ABC system (EC 3.A.1.15.-, 7.2.2.s), encoded by AP027764_1_261 or AP027764_1_293 or AP027764_1_3324 or AP027764_1_589. MetaNetX MNXR105281.
- H2O [cytosol] + ATP [cytosol] + Zn2+ [cytosol] => Phosphate [cytosol] + H+ [cytosol] + ADP [cytosol] + Zn2+ [extracellular space]. Zn2+-exporting ATPase (EC 3.6.3.5, 7.2.2.j), encoded by AP027764_1_261 or AP027764_1_293 or AP027764_1_3324 or AP027764_1_589. MetaNetX MNXR105277.
- Zn2+ [cytosol] + 2 H+ [extracellular space] <=> 2 H+ [cytosol] + Zn2+ [extracellular space]. zinc (Zn+2) transport out via proton antiport (periplasm), encoded by AP027764_1_1347 or AP027764_1_1415 or AP027764_1_1635 or AP027764_1_1724 or AP027764_1_1725 or AP027764_1_1835 or AP027764_1_259 or AP027764_1_3257 or AP027764_1_495. MetaNetX MNXR105278.
- H2O [cytosol] + ATP [cytosol] + L-Lysine [extracellular space] => Phosphate [cytosol] + H+ [cytosol] + ADP [cytosol] + L-Lysine [cytosol]. ATP phosphohydrolase (polar-amino-acid-importing) (EC 3.6.3.21), encoded by AP027764_1_1482 or AP027764_1_1483 or AP027764_1_1484 or AP027764_1_1485 or AP027764_1_1486 or AP027764_1_1964 or AP027764_1_2962 or AP027764_1_3017 or AP027764_1_3172 or AP027764_1_490. MetaNetX MNXR101265.
- L-Lysine [cytosol] + H+ [extracellular space] => H+ [cytosol] + L-Lysine [extracellular space]. L-lysine transport out via proton antiport reversible, encoded by AP027764_1_1130 or AP027764_1_1635 or AP027764_1_2270 or AP027764_1_2442 or AP027764_1_2951 or AP027764_1_3256 or AP027764_1_3413 or AP027764_1_3710 or AP027764_1_4053 or AP027764_1_4467.
- L-Lysine [extracellular space] + H+ [extracellular space] <=> H+ [cytosol] + L-Lysine [cytosol]. Lysine transporter, encoded by AP027764_1_1130 or AP027764_1_1635 or AP027764_1_2270 or AP027764_1_2442 or AP027764_1_2951 or AP027764_1_3256 or AP027764_1_3413 or AP027764_1_3710 or AP027764_1_4053 or AP027764_1_4467. MetaNetX MNXR101266.
- H2O [cytosol] + ATP [cytosol] + L-Arginine [extracellular space] => Phosphate [cytosol] + H+ [cytosol] + ADP [cytosol] + L-Arginine [cytosol]. ATP phosphohydrolase (polar-amino-acid-importing) (EC 3.6.3.21, 3.A.1.3.-), encoded by AP027764_1_1482 or AP027764_1_1483 or AP027764_1_1484 or AP027764_1_1485 or AP027764_1_1486 or AP027764_1_1964 or AP027764_1_2962 or AP027764_1_3017 or AP027764_1_3172 or AP027764_1_490. MetaNetX MNXR95952.
- L-Arginine [extracellular space] + H+ [extracellular space] <=> H+ [cytosol] + L-Arginine [cytosol]. Arginine symporter, encoded by AP027764_1_1130 or AP027764_1_1635 or AP027764_1_2270 or AP027764_1_2442 or AP027764_1_3256 or AP027764_1_3413 or AP027764_1_3710 or AP027764_1_4053 or AP027764_1_4467.
- L-Arginine [cytosol] + H+ [extracellular space] => H+ [cytosol] + L-Arginine [extracellular space]. L-arginine transport out via proton antiport (cytoplasm to periplasm), encoded by AP027764_1_1130 or AP027764_1_1635 or AP027764_1_2270 or AP027764_1_2442 or AP027764_1_3256 or AP027764_1_3413 or AP027764_1_3710 or AP027764_1_4053 or AP027764_1_4467.
- H2O [cytosol] + ATP [cytosol] + L-Glutamine [extracellular space] => Phosphate [cytosol] + H+ [cytosol] + ADP [cytosol] + L-Glutamine [cytosol]. ATP phosphohydrolase (polar-amino-acid-importing) (EC 3.6.3.21, 7.4.2.1), encoded by AP027764_1_1486 or AP027764_1_1964 or AP027764_1_3017 or AP027764_1_3169 or AP027764_1_3172 or AP027764_1_490 or AP027764_1_493. MetaNetX MNXR100258.
- L-Glutamine [extracellular space] + Na+ [extracellular space] <=> L-Glutamine [cytosol] + Na+ [cytosol]. Na+ Glutamine symporter, encoded by AP027764_1_2338 or AP027764_1_2757 or AP027764_1_3818.
- L-Glutamine [extracellular space] + H+ [extracellular space] <=> H+ [cytosol] + L-Glutamine [cytosol]. L-glutamine reversible transport via proton symport, encoded by AP027764_1_2338 or AP027764_1_2757 or AP027764_1_3818.
- L-Glutamine [cytosol] + H+ [extracellular space] => H+ [cytosol] + L-Glutamine [extracellular space]. L-glutamine transport in via proton antiport (vacuolar), encoded by AP027764_1_2338 or AP027764_1_2757 or AP027764_1_3818.
- H2O [cytosol] + ATP [cytosol] + Ornithine [extracellular space] => Phosphate [cytosol] + H+ [cytosol] + ADP [cytosol] + Ornithine [cytosol]. ornithine transport via ABC system (EC 3.6.3.21), encoded by AP027764_1_1482 or AP027764_1_1483 or AP027764_1_1484 or AP027764_1_1485 or AP027764_1_1486 or AP027764_1_1964 or AP027764_1_2962 or AP027764_1_3017 or AP027764_1_3172 or AP027764_1_490. MetaNetX MNXR102222.
- Ornithine [extracellular space] + H+ [extracellular space] <=> H+ [cytosol] + Ornithine [cytosol]. Arginine permease, encoded by AP027764_1_2270.
- Ornithine [cytosol] + H+ [extracellular space] => H+ [cytosol] + Ornithine [extracellular space]. ornithine mitochondrial transport via proton antiport, encoded by AP027764_1_2270.
- H2O [cytosol] + ATP [cytosol] + D-Ribose [extracellular space] => Phosphate [cytosol] + H+ [cytosol] + ADP [cytosol] + D-Ribose [cytosol]. monosaccharide-transporting ATPase (EC 3.6.3.17), encoded by AP027764_1_1263 or AP027764_1_158 or AP027764_1_1642 or AP027764_1_1978 or AP027764_1_2358 or AP027764_1_3490 or AP027764_1_4035 or AP027764_1_4505 or AP027764_1_4506 or AP027764_1_4507 or AP027764_1_509 or AP027764_1_510. MetaNetX MNXR104034.
- H2O [cytosol] + ATP [cytosol] + D-Ribose [cytosol] => Phosphate [cytosol] + H+ [cytosol] + ADP [cytosol] + D-Ribose [extracellular space]. D-ribose transport out via ABC system (EC 3.A.1.2.-), encoded by AP027764_1_1263 or AP027764_1_158 or AP027764_1_1642 or AP027764_1_1978 or AP027764_1_2358 or AP027764_1_3490 or AP027764_1_4035 or AP027764_1_4505 or AP027764_1_4506 or AP027764_1_4507 or AP027764_1_509 or AP027764_1_510.
- H2O [cytosol] + ATP [cytosol] + L-Leucine [extracellular space] => Phosphate [cytosol] + H+ [cytosol] + ADP [cytosol] + L-Leucine [cytosol]. nonpolar-amino-acid-transporting ATPase (EC 3.6.3.22), encoded by AP027764_1_302 or AP027764_1_304 or AP027764_1_305 or AP027764_1_306 or AP027764_1_307 or AP027764_1_308. MetaNetX MNXR101054.
- L-Leucine [extracellular space] + Na+ [extracellular space] <=> L-Leucine [cytosol] + Na+ [cytosol]. L-leucine transport in via sodium symport, encoded by AP027764_1_1635 or AP027764_1_2080 or AP027764_1_3256. MetaNetX MNXR101056.
- L-Leucine [extracellular space] + H+ [extracellular space] <=> H+ [cytosol] + L-Leucine [cytosol]. Branched chain amino acid:H+ symporter (Leucine), encoded by AP027764_1_1635 or AP027764_1_2080 or AP027764_1_3256.
- L-Leucine [cytosol] + H+ [extracellular space] => H+ [cytosol] + L-Leucine [extracellular space]. L-leucine transport in via proton antiport (vacuolar), encoded by AP027764_1_1635 or AP027764_1_2080 or AP027764_1_3256. MetaNetX MNXR101058.
- H2O [cytosol] + ATP [cytosol] + Putrescine [extracellular space] => Phosphate [cytosol] + H+ [cytosol] + ADP [cytosol] + Putrescine [cytosol]. putrescine transport via ABC system (EC 3.6.3.31), encoded by AP027764_1_2457 or AP027764_1_2524 or AP027764_1_2703 or AP027764_1_2704 or AP027764_1_2705 or AP027764_1_2706 or AP027764_1_2971 or AP027764_1_313 or AP027764_1_3453 or AP027764_1_4230. MetaNetX MNXR103338.
- Putrescine [cytosol] + H+ [extracellular space] => H+ [cytosol] + Putrescine [extracellular space]. putrescine transport in via proton antiport, irreversible, encoded by AP027764_1_1786 or AP027764_1_2546 or AP027764_1_3142 or AP027764_1_4151.
- Putrescine [extracellular space] + H+ [extracellular space] => H+ [cytosol] + Putrescine [cytosol]. Transport of putrescine, extracellular, encoded by AP027764_1_1786 or AP027764_1_2546 or AP027764_1_3142 or AP027764_1_4151. MetaNetX MNXR103340.
- H2O [cytosol] + ATP [cytosol] + L-Histidine [extracellular space] => Phosphate [cytosol] + H+ [cytosol] + ADP [cytosol] + L-Histidine [cytosol]. ATP phosphohydrolase (polar-amino-acid-importing) (EC 3.6.3.21), encoded by AP027764_1_1113 or AP027764_1_1114 or AP027764_1_1482 or AP027764_1_1483 or AP027764_1_1484 or AP027764_1_1485 or AP027764_1_492 or AP027764_1_493. MetaNetX MNXR100644.
- L-Histidine [extracellular space] + H+ [extracellular space] <=> H+ [cytosol] + L-Histidine [cytosol]. HISt2, encoded by AP027764_1_1130 or AP027764_1_1635 or AP027764_1_2270 or AP027764_1_2404 or AP027764_1_2442 or AP027764_1_3256 or AP027764_1_3413 or AP027764_1_3710 or AP027764_1_4053 or AP027764_1_4467.
- L-Histidine [cytosol] + H+ [extracellular space] => H+ [cytosol] + L-Histidine [extracellular space]. L-histidine transport in via proton antiport (vacuolar), encoded by AP027764_1_1130 or AP027764_1_1635 or AP027764_1_2270 or AP027764_1_2404 or AP027764_1_2442 or AP027764_1_3256 or AP027764_1_3413 or AP027764_1_3710 or AP027764_1_4053 or AP027764_1_4467.
- H2O [cytosol] + ATP [cytosol] + Co2+ [extracellular space] => Phosphate [cytosol] + H+ [cytosol] + ADP [cytosol] + Co2+ [cytosol]. Cobalt-ABC transport, encoded by AP027764_1_261 or AP027764_1_2912 or AP027764_1_293 or AP027764_1_3324 or AP027764_1_3360 or AP027764_1_3361.
- H2O [cytosol] + ATP [cytosol] + Co2+ [cytosol] => Phosphate [cytosol] + H+ [cytosol] + ADP [cytosol] + Co2+ [extracellular space]. Cobalt (Co+2) ABC transporter (periplasm), encoded by AP027764_1_261 or AP027764_1_2912 or AP027764_1_293 or AP027764_1_3324 or AP027764_1_3360 or AP027764_1_3361.
- Co2+ [cytosol] + 2 H+ [extracellular space] <=> 2 H+ [cytosol] + Co2+ [extracellular space]. cobalt (Co+2) transport out via proton antiport (periplasm), encoded by AP027764_1_1415 or AP027764_1_1635 or AP027764_1_1692 or AP027764_1_1693 or AP027764_1_18 or AP027764_1_259 or AP027764_1_3257 or AP027764_1_720.
- H2O [cytosol] + ATP [cytosol] + L-Threonine [extracellular space] => Phosphate [cytosol] + H+ [cytosol] + ADP [cytosol] + L-Threonine [cytosol]. ATP phosphohydrolase (polar-amino-acid-importing) (EC 3.6.3.21), encoded by AP027764_1_1486 or AP027764_1_1964 or AP027764_1_3017 or AP027764_1_304 or AP027764_1_305 or AP027764_1_306 or AP027764_1_307 or AP027764_1_308 or AP027764_1_3172 or AP027764_1_490 or AP027764_1_491 or AP027764_1_492 or AP027764_1_493.
- L-Threonine [extracellular space] + H+ [extracellular space] <=> H+ [cytosol] + L-Threonine [cytosol]. THRt2, encoded by AP027764_1_3013 or AP027764_1_3256 or AP027764_1_3413 or AP027764_1_3710 or AP027764_1_4053 or AP027764_1_4443 or AP027764_1_4467 or AP027764_1_646 or AP027764_1_991. MetaNetX MNXR104850.
- L-Threonine [cytosol] + H+ [extracellular space] => H+ [cytosol] + L-Threonine [extracellular space]. L-threonine efflux transport via proton antiport (periplasm), encoded by AP027764_1_3013 or AP027764_1_3256 or AP027764_1_3413 or AP027764_1_3710 or AP027764_1_4053 or AP027764_1_4443 or AP027764_1_4467 or AP027764_1_646 or AP027764_1_991. MetaNetX MNXR104851.
- L-Threonine [extracellular space] + Na+ [extracellular space] <=> L-Threonine [cytosol] + Na+ [cytosol]. L-threonine  via sodium symport (periplasm), encoded by AP027764_1_3013 or AP027764_1_3256 or AP027764_1_3413 or AP027764_1_3710 or AP027764_1_4053 or AP027764_1_4443 or AP027764_1_4467 or AP027764_1_646 or AP027764_1_991.
- L-Threonine [cytosol] + H+ [extracellular space] <=> H+ [cytosol] + L-Threonine [periplasm]. transport of l-threonine [cytosol-extraorganism](secondary antiport), encoded by AP027764_1_3013 or AP027764_1_3256 or AP027764_1_3413 or AP027764_1_3710 or AP027764_1_4053 or AP027764_1_4443 or AP027764_1_4467 or AP027764_1_646 or AP027764_1_991.
- H2O [cytosol] + ATP [cytosol] + L-Arabinose [extracellular space] => Phosphate [cytosol] + H+ [cytosol] + ADP [cytosol] + L-Arabinose [cytosol]. L-arabinose transport via ABC system, encoded by AP027764_1_1263 or AP027764_1_158 or AP027764_1_1642 or AP027764_1_1977 or AP027764_1_1978 or AP027764_1_1979 or AP027764_1_2358 or AP027764_1_313 or AP027764_1_3453 or AP027764_1_3490 or AP027764_1_4033 or AP027764_1_4034 or AP027764_1_4036 or AP027764_1_4507.
- L-Arabinose [extracellular space] + H+ [extracellular space] <=> H+ [cytosol] + L-Arabinose [cytosol]. L-arabinose transport via proton symport, encoded by AP027764_1_1470 or AP027764_1_1534 or AP027764_1_1535 or AP027764_1_1621 or AP027764_1_1723 or AP027764_1_209 or AP027764_1_2279 or AP027764_1_2337 or AP027764_1_2343 or AP027764_1_288 or AP027764_1_3232 or AP027764_1_3419 or AP027764_1_3458 or AP027764_1_4156 or AP027764_1_4502 or AP027764_1_56 or AP027764_1_824 or AP027764_1_942 or AP027765_1_21.
- L-Arabinose [cytosol] + H+ [extracellular space] => H+ [cytosol] + L-Arabinose [extracellular space]. L-arabinose transport via proton antiport (periplasm), encoded by AP027764_1_1470 or AP027764_1_1534 or AP027764_1_1535 or AP027764_1_1621 or AP027764_1_1723 or AP027764_1_209 or AP027764_1_2279 or AP027764_1_2337 or AP027764_1_2343 or AP027764_1_288 or AP027764_1_3232 or AP027764_1_3419 or AP027764_1_3458 or AP027764_1_4156 or AP027764_1_4502 or AP027764_1_56 or AP027764_1_824 or AP027764_1_942 or AP027765_1_21.
- H2O [cytosol] + ATP [cytosol] + Ni2+ [extracellular space] => Phosphate [cytosol] + H+ [cytosol] + ADP [cytosol] + Ni2+ [cytosol]. nickel transport via ABC system (EC 3.6.3.24, 7.2.2.i), encoded by AP027764_1_1611 or AP027764_1_1612 or AP027764_1_283 or AP027764_1_2912 or AP027764_1_293 or AP027764_1_3324 or AP027764_1_3360 or AP027764_1_3361 or AP027764_1_4020.
- H2O [cytosol] + ATP [cytosol] + Ni2+ [cytosol] => Phosphate [cytosol] + H+ [cytosol] + ADP [cytosol] + Ni2+ [extracellular space]. Nickle (Ni+2) ABC transporter (periplasm), encoded by AP027764_1_1611 or AP027764_1_1612 or AP027764_1_283 or AP027764_1_2912 or AP027764_1_293 or AP027764_1_3324 or AP027764_1_3360 or AP027764_1_3361 or AP027764_1_4020.
- Ni2+ [cytosol] + 2 H+ [extracellular space] <=> 2 H+ [cytosol] + Ni2+ [extracellular space]. nickle (Ni+2) transport out via proton antiport (periplasm), encoded by AP027764_1_1415 or AP027764_1_1635 or AP027764_1_1692 or AP027764_1_1693 or AP027764_1_259 or AP027764_1_3257.
- H2O [cytosol] + ATP [cytosol] + Spermidine [extracellular space] => Phosphate [cytosol] + H+ [cytosol] + ADP [cytosol] + Spermidine [cytosol]. spermidine transport via ABC system (EC 3.6.3.31), encoded by AP027764_1_2457 or AP027764_1_2458 or AP027764_1_2524 or AP027764_1_2703 or AP027764_1_2704 or AP027764_1_2705 or AP027764_1_2706 or AP027764_1_2971 or AP027764_1_313 or AP027764_1_3453 or AP027764_1_4230. MetaNetX MNXR104494.
- Spermidine [cytosol] + H+ [extracellular space] => H+ [cytosol] + Spermidine [extracellular space]. spermidine transport in via proton antiport, encoded by AP027764_1_2275 or AP027764_1_2276. MetaNetX MNXR104497.
- Spermidine [extracellular space] + H+ [extracellular space] => H+ [cytosol] + Spermidine [cytosol]. Transport of spermidine, extracellular, encoded by AP027764_1_2275 or AP027764_1_2276.
- H2O [cytosol] + ATP [cytosol] + L-Isoleucine [extracellular space] => Phosphate [cytosol] + H+ [cytosol] + ADP [cytosol] + L-Isoleucine [cytosol]. nonpolar-amino-acid-transporting ATPase (EC 3.6.3.22), encoded by AP027764_1_302 or AP027764_1_304 or AP027764_1_305 or AP027764_1_306 or AP027764_1_307 or AP027764_1_308. MetaNetX MNXR100821.
- L-Isoleucine [extracellular space] + Na+ [extracellular space] <=> L-Isoleucine [cytosol] + Na+ [cytosol]. L-isoleucine transport in via sodium symport, encoded by AP027764_1_1635 or AP027764_1_3256 or AP027764_1_3414. MetaNetX MNXR100823.
- L-Isoleucine [extracellular space] + H+ [extracellular space] <=> H+ [cytosol] + L-Isoleucine [cytosol]. Branched chain amino acid:H+ symporter (Isoleucine), encoded by AP027764_1_1635 or AP027764_1_3256 or AP027764_1_3414.
- L-Isoleucine [cytosol] + H+ [extracellular space] => H+ [cytosol] + L-Isoleucine [extracellular space]. L-isoleucine transport in via proton antiport (vacuolar), encoded by AP027764_1_1635 or AP027764_1_3256 or AP027764_1_3414. MetaNetX MNXR100825.
- H2O [cytosol] + ATP [cytosol] + L-Methionine [extracellular space] => Phosphate [cytosol] + H+ [cytosol] + ADP [cytosol] + L-Methionine [cytosol]. nonpolar-amino-acid-transporting ATPase (EC 3.6.3.22), encoded by AP027764_1_3616 or AP027764_1_3617 or AP027764_1_3618 or AP027764_1_54. MetaNetX MNXR101489.
- L-Methionine [cytosol] + H+ [extracellular space] => H+ [cytosol] + L-Methionine [extracellular space]. L-methionine transport out via proton antiport, encoded by AP027764_1_1109 or AP027764_1_1110 or AP027764_1_1635 or AP027764_1_3256 or AP027764_1_4126. MetaNetX MNXR101491.
- H+ [extracellular space] + L-Methionine [extracellular space] <=> H+ [cytosol] + L-Methionine [cytosol]. L-methionine reversible transport via proton symport, encoded by AP027764_1_1109 or AP027764_1_1110 or AP027764_1_1635 or AP027764_1_3256 or AP027764_1_4126.
- H2O [cytosol] + ATP [cytosol] + L-Cysteine [extracellular space] => Phosphate [cytosol] + H+ [cytosol] + ADP [cytosol] + L-Cysteine [cytosol]. ATP phosphohydrolase (polar-amino-acid-importing) (EC 3.6.3.21), encoded by AP027764_1_1486 or AP027764_1_1964 or AP027764_1_2939 or AP027764_1_2940 or AP027764_1_2946 or AP027764_1_2947 or AP027764_1_3017 or AP027764_1_3172 or AP027764_1_490. MetaNetX MNXR97025.
- H2O [cytosol] + ATP [cytosol] + L-Cysteine [cytosol] => Phosphate [cytosol] + H+ [cytosol] + ADP [cytosol] + L-Cysteine [extracellular space]. L-cysteine export via ABC system (cytoplasm to periplasm), encoded by AP027764_1_1486 or AP027764_1_1964 or AP027764_1_2939 or AP027764_1_2940 or AP027764_1_2946 or AP027764_1_2947 or AP027764_1_3017 or AP027764_1_3172 or AP027764_1_490. MetaNetX MNXR97026.
- H+ [extracellular space] + L-Cysteine [extracellular space] <=> H+ [cytosol] + L-Cysteine [cytosol]. L-cysteine reversible transport via proton symport, encoded by AP027764_1_1106 or AP027764_1_1107 or AP027764_1_1231 or AP027764_1_1347 or AP027764_1_1399 or AP027764_1_1438 or AP027764_1_1440 or AP027764_1_1608 or AP027764_1_1724 or AP027764_1_1725 or AP027764_1_219 or AP027764_1_2338 or AP027764_1_3256 or AP027764_1_3348 or AP027764_1_3413 or AP027764_1_3710 or AP027764_1_4053 or AP027764_1_4467 or AP027764_1_495. MetaNetX MNXR97027.
- H+ [extracellular space] + L-Asparagine [extracellular space] <=> H+ [cytosol] + L-Asparagine [cytosol]. L-asparagine transport in via proton symport, encoded by AP027764_1_1130 or AP027764_1_1635 or AP027764_1_2338 or AP027764_1_2442 or AP027764_1_3256 or AP027764_1_3413 or AP027764_1_3710 or AP027764_1_3818 or AP027764_1_4053 or AP027764_1_4129 or AP027764_1_4144 or AP027764_1_4467. MetaNetX MNXR96066.
- L-Asparagine [cytosol] + H+ [extracellular space] => H+ [cytosol] + L-Asparagine [extracellular space]. L-asparagine transport in via proton antiport (vacuolar), encoded by AP027764_1_1130 or AP027764_1_1635 or AP027764_1_2338 or AP027764_1_2442 or AP027764_1_3256 or AP027764_1_3413 or AP027764_1_3710 or AP027764_1_3818 or AP027764_1_4053 or AP027764_1_4129 or AP027764_1_4144 or AP027764_1_4467.
- H2O [cytosol] + ATP [cytosol] + L-Asparagine [extracellular space] => Phosphate [cytosol] + H+ [cytosol] + ADP [cytosol] + L-Asparagine [cytosol]. L-asparagine transport via ABC system (periplasm) (EC 3.6.3.21), encoded by AP027764_1_1486 or AP027764_1_1964 or AP027764_1_3017 or AP027764_1_3169 or AP027764_1_3170 or AP027764_1_3171 or AP027764_1_3172 or AP027764_1_490 or AP027764_1_493.
- H2O [cytosol] + ATP [cytosol] + Ca2+ [cytosol] => Phosphate [cytosol] + H+ [cytosol] + ADP [cytosol] + Ca2+ [extracellular space]. calcium efflux  via ABC system (EC 3.6.3.-, 3.6.3.8, 7.2.2.h), encoded by AP027764_1_1996 or AP027764_1_3579 or AP027764_1_4020 or AP027764_1_909. MetaNetX MNXR96435.
- 2 H+ [extracellular space] + Ca2+ [cytosol] <=> 2 H+ [cytosol] + Ca2+ [extracellular space]. calcium transport in/out via proton antiporter (EC 2.A.19.-.-), encoded by AP027764_1_2626 or AP027764_1_3804.
- H2O [cytosol] + ATP [cytosol] + Ca2+ [extracellular space] => Phosphate [cytosol] + H+ [cytosol] + ADP [cytosol] + Ca2+ [cytosol]. calcium transport via ABC system (EC 3.6.3.-), encoded by AP027764_1_1996 or AP027764_1_3579 or AP027764_1_4020 or AP027764_1_909. MetaNetX MNXR96434.
- 3 Na+ [extracellular space] + Ca2+ [cytosol] => 3 Na+ [cytosol] + Ca2+ [extracellular space]. calcium / sodium antiporter (1:1), encoded by AP027764_1_2626 or AP027764_1_3804.
- H2O [cytosol] + ATP [cytosol] + Cd2+ [cytosol] => Phosphate [cytosol] + H+ [cytosol] + ADP [cytosol] + Cd2+ [extracellular space]. Cadmium-translocating P-type ATPase (EC 3.6.3.3, 3.6.3.46, 3.A.3.-.-), encoded by AP027764_1_261 or AP027764_1_293 or AP027764_1_3324 or AP027764_1_4020.
- H+ [extracellular space] + Cd2+ [cytosol] <=> H+ [cytosol] + Cd2+ [extracellular space]. cadmium (Cd+2) transport out via proton antiport (periplasm), encoded by AP027764_1_1347 or AP027764_1_1415 or AP027764_1_1724 or AP027764_1_1725 or AP027764_1_259 or AP027764_1_3257 or AP027764_1_495 or AP027764_1_720.
- H2O [cytosol] + ATP [cytosol] + Cd2+ [extracellular space] => Phosphate [cytosol] + H+ [cytosol] + ADP [cytosol] + Cd2+ [cytosol]. cadmium transport in via ABC system, encoded by AP027764_1_261 or AP027764_1_293 or AP027764_1_3324 or AP027764_1_4020.
- H2O [cytosol] + ATP [cytosol] + Cu2+ [cytosol] => Phosphate [cytosol] + H+ [cytosol] + ADP [cytosol] + Cu2+ [extracellular space]. Copper-transporting ATPase (EC 3.6.3.-, 3.6.3.4, 3.A.3.-.-), encoded by AP027764_1_261 or AP027764_1_3324. MetaNetX MNXR96950.
- H+ [extracellular space] + Cu2+ [cytosol] <=> H+ [cytosol] + Cu2+ [extracellular space]. copper transport out via proton antiport, encoded by AP027764_1_1347 or AP027764_1_1635 or AP027764_1_1724 or AP027764_1_1725 or AP027764_1_258 or AP027764_1_259 or AP027764_1_3257 or AP027764_1_3258 or AP027764_1_3259.
- H2O [cytosol] + ATP [cytosol] + Cu2+ [extracellular space] => Phosphate [cytosol] + H+ [cytosol] + ADP [cytosol] + Cu2+ [cytosol]. Copper transport via ABC system, encoded by AP027764_1_261 or AP027764_1_3324.
- H+ [extracellular space] + Melibiose [extracellular space] <=> H+ [cytosol] + Melibiose [cytosol]. melibiose transport in via symport, encoded by AP027764_1_1445 or AP027764_1_2343 or AP027764_1_3470. MetaNetX MNXR101460.
- Melibiose [cytosol] + H+ [extracellular space] => H+ [cytosol] + Melibiose [extracellular space]. melibiose transport in via antiport (periplasm), encoded by AP027764_1_1445 or AP027764_1_2343 or AP027764_1_3470.
- H+ [extracellular space] + Nitrite [extracellular space] <=> H+ [cytosol] + Nitrite [cytosol]. nitrite transport in via proton symport, reversible, encoded by AP027764_1_2408 or AP027764_1_2618.
- Nitrite [cytosol] + H+ [extracellular space] => H+ [cytosol] + Nitrite [extracellular space]. nitrite transport out via proton antiport, encoded by AP027764_1_2408 or AP027764_1_2618. MetaNetX MNXR101985.
- 2 H+ + Cytochrome c2+ + Nitrite => H2O + Cytochrome c3+ + NO in the cytosol. Nitrite reductase (NO forming) (EC 1.7.2.1), no gene assigned.
- NO [cytosol] <=> NO [extracellular space]. nitric oxide transport via diffusion (extracellular to periplasm), no gene assigned.
- LACT [cytosol] + H+ [extracellular space] => H+ [cytosol] + LACT [extracellular space]. Lactose transport via proton aniport (periplasm), encoded by AP027764_1_1445 or AP027764_1_3470.
- H+ [extracellular space] + LACT [extracellular space] <=> H+ [cytosol] + LACT [cytosol]. Lactose transport via proton symport (periplasm), encoded by AP027764_1_1445 or AP027764_1_3470.
- 2 NAD + 5-Methyltetrahydrofolate + 2 Reducedferredoxin <=> 2 NADH + 5-10-Methylenetetrahydrofolate + 2 Oxidizedferredoxin in the cytosol. methylene tetrahydrofolate reductase (bifurcating), no gene assigned.
- H2O + 2 Oxidizedferredoxin + CO <=> 3 H+ + CO2 + 2 Reducedferredoxin in the cytosol. carbon-monoxide,water:ferredoxin oxidoreductase (EC 1.2.7.4), no gene assigned. KEGG R07157; MetaNetX MNXR110856.